One subsystem of 1319.3 (emmamglass/PATHGENN), a genome-scale metabolic model of Streptococcus sp. 'group B': 15 reactions and 20 genes.
The model file names no subsystems; reactions are grouped by the subsystem or pathway that their identifiers have in BiGG, VMH, KEGG or MetaCyc, so a group may be only a fragment of its pathway.
Gene identifiers with a prefix, such as bhl:Bache_1996, appear to be sequence matches in KEGG and can belong to other species.

1. NAD diphosphatase, EC 3.6.1.22, 3.6.1.9
   H2O + NAD → AMP + 2 H+ + Nicotinamide ribonucleotide  (cytosol)
   Genes: bhl:Bache_1996 or apel:CA267_016805

2. Nicotinamide-D-ribonucleotide amidohydrolase, EC 3.5.1.42
   Nicotinamide ribonucleotide + H2O ⇌ Nicotinate ribonucleotide + NH3  (cytosol)
   Genes: sagt:GBSCOH1_1895

3. Nicotinate Phosphoribosyltransferase, EC 2.4.2.11
   PPi + Nicotinate ribonucleotide ⇌ Niacin + PRPP  (cytosol)
   Genes: sagt:GBSCOH1_0278 or aaxa:NCTC10138_01451

4. Nicotinate D-ribonucleoside:orthophosphate ribosyltransferase, EC 2.4.2.1
   Nicotinate D-ribonucleoside + Phosphate ⇌ H+ + Niacin + Ribose 1-phosphate  (cytosol)
   Genes: sag:SAG1180 or sagt:GBSCOH1_1084

5. Nicotinamidase, EC 3.5.1.19, 3.5.1.4
   H2O + Nicotinamide ⇌ NH3 + Niacin  (cytosol)
   Genes: tep:TepRe1_1603

6. N-Ribosylnicotinamide:orthophosphate ribosyltransferase, EC 2.4.2.1
   Phosphate + N-Ribosylnicotinamide ⇌ Nicotinamide + H+ + Ribose 1-phosphate  (cytosol)
   Genes: sag:SAG1180 or sagt:GBSCOH1_1084

7. Nicotinate D-ribonucleotide phosphohydrolase, EC 3.1.3.5
   H2O + Nicotinate ribonucleotide → Nicotinate D-ribonucleoside + Phosphate  (cytosol)
   Genes: paee:R70331_06225 or bih:BIP78_1623 or llm:llmg_0192 or sagt:GBSCOH1_1193

8. Deamino-NAD+ nucleotidohydrolase, EC 3.6.1.22, 3.6.1.9
   Deamido-NAD + H2O ⇌ AMP + 2 H+ + Nicotinate ribonucleotide  (cytosol)
   Genes: bhl:Bache_1996 or apel:CA267_016805

9. Atp:Nicotinamide-Nucleotide Adenylyltransferase, Nucleus, EC 2.7.7.1, 2.7.7.18
   ATP + Nicotinate ribonucleotide → PPi + Deamido-NAD  (cytosol)
   Genes: cpro:CPRO_05830 or sagt:GBSCOH1_1513 or mul:MUL_3692 or smf:Smon_0517

10. Nad(+) Synthetase, EC 6.3.1.5, 6.3.5.1
   ATP + NH3 + Deamido-NAD → NAD + PPi + AMP + 2 H+  (cytosol)
   Genes: sagt:GBSCOH1_0279

11. Nicotinamide ribonucleotide phosphohydrolase, EC 3.1.3.5
   H2O + Nicotinamide ribonucleotide ⇌ N-Ribosylnicotinamide + Phosphate  (cytosol)
   Genes: paee:R70331_06225 or bih:BIP78_1623 or llm:llmg_0192 or sagt:GBSCOH1_1193

12. N-ribosylnicotinamide ribohydrolase, EC 3.2.2.-, 3.2.2.1
   H2O + N-Ribosylnicotinamide → beta-D-Ribofuranose + H+ + Nicotinamide  (cytosol)
   Genes: sagt:GBSCOH1_0514

13. ATP:N-ribosylnicotinamide 5'-phosphotransferase, EC 2.7.1.22
   ATP + N-Ribosylnicotinamide ⇌ ADP + H+ + Nicotinamide ribonucleotide  (cytosol)
   Genes: smf:Smon_0517

14. Atp:Nicotinamide-Nucleotide Adenylyltransferase, Nucleus, EC 2.7.7.1, 2.7.7.18
   ATP + Nicotinamide ribonucleotide ⇌ NAD + PPi  (cytosol)
   Genes: cpro:CPRO_05830 or sagt:GBSCOH1_1513 or mul:MUL_3692 or smf:Smon_0517

15. Rxnbwi-19.X, EC 2.7.1.23
   ATP + NAD ⇌ NADP + ADP + H+  (cytosol)
   Genes: sag:SAG1094 or sak:SAK_1179

Subsystem: Nicotinate and nicotinamide metabolism